# Metabolic pathways - Marasmius oreades (fairy-ring mushroom) (part 5 of 9)
KEGG pathway more01100
Organism: Marasmius oreades (fairy-ring mushroom) (Eukaryotes > Fungi > Basidiomycetes > Agaricomycetes)
Projected from a reference pathway through KEGG orthologs, so not all of it need apply to this organism.

[Inositol phosphate metabolism, PI=> PIP2 => Ins(1,4,5)P3 => Ins(1,3,4,5)P4 (module M00130, partly present)]
(2) 1-Phosphatidyl-1D-myo-inositol 4-phosphate <=> 1-Phosphatidyl-D-myo-inositol 4,5-bisphosphate. ATP + 1-Phosphatidyl-1D-myo-inositol 4-phosphate <=> ADP + 1-Phosphatidyl-D-myo-inositol 4,5-bisphosphate (R03469, EC 2.7.1.68). Catalysed by 1-phosphatidylinositol-4-phosphate 5-kinase: E1B28_006230 (66075306).
(3) 1-Phosphatidyl-D-myo-inositol 4,5-bisphosphate <=> D-myo-Inositol 1,4,5-trisphosphate. 1-Phosphatidyl-D-myo-inositol 4,5-bisphosphate + H2O <=> D-myo-Inositol 1,4,5-trisphosphate + 1,2-Diacyl-sn-glycerol (R03435, EC 3.1.4.11). Catalysed by phosphatidylinositol phospholipase C, delta: E1B28_007593 (66076669); phosphatidylinositol phospholipase C, eta: E1B28_010567 (66079643).
(4) D-myo-Inositol 1,4,5-trisphosphate <=> 1D-myo-Inositol 1,3,4,5-tetrakisphosphate. Reaction R03433. No gene is listed for this step.

[Biotin biosynthesis, pimeloyl-ACP/CoA => biotin (module M00123, partly present)]
(1) Pimeloyl-[acyl-carrier protein] <=> 8-Amino-7-oxononanoate. Pimeloyl-[acyl-carrier protein] + L-Alanine <=> 8-Amino-7-oxononanoate + Acyl-carrier protein + CO2 (R10124, EC 2.3.1.47). Catalysed by 8-amino-7-oxononanoate synthase: E1B28_002572 (66071648), E1B28_013598 (66082673).
(2) New starting compound: Pimeloyl-CoA <=> 8-Amino-7-oxononanoate. Pimeloyl-CoA + L-Alanine <=> 8-Amino-7-oxononanoate + CoA + CO2 (R03210, EC 2.3.1.47). Catalysed by 8-amino-7-oxononanoate synthase: E1B28_002572, E1B28_013598.
(3) 8-Amino-7-oxononanoate <=> 7,8-Diaminononanoate. Reaction R03231. No gene is listed for this step.
(4) 7,8-Diaminononanoate <=> Dethiobiotin. Reaction R03182. No gene is listed for this step.
(5) Dethiobiotin <=> Biotin. Dethiobiotin + Sulfur donor + 2 S-Adenosyl-L-methionine + 2 e- + 2 H+ <=> Biotin + 2 L-Methionine + 2 5'-Deoxyadenosine (R01078, EC 2.8.1.6). Catalysed by biotin synthase: E1B28_001342 (66070418).

[Galacturonate degradation, fungi, galacturonate => glycerol (module M00630, partly present)]
(1) D-Galacturonate <=> L-Galactonate. L-Galactonate + NADP+ <=> D-Galacturonate + NADPH + H+ (R07676, EC 1.1.1.-). Catalysed by D-galacturonate reductase: E1B28_001239 (66070315). Alternatively: L-Galactonate + NAD+ <=> D-Galacturonate + NADH + H+ (R10565, EC 1.1.1.-). Catalysed by D-galacturonate reductase: E1B28_001239.
(2) L-Galactonate <=> 2-Dehydro-3-deoxy-L-galactonate. Reaction R10532. No gene is listed for this step.
(3) 2-Dehydro-3-deoxy-L-galactonate <=> L-Glyceraldehyde. Reaction R10550. No gene is listed for this step.
(4) L-Glyceraldehyde <=> Glycerol. L-Glyceraldehyde + NADPH + H+ <=> Glycerol + NADP+ (R10563, EC 1.1.1.372). Catalysed by L-glyceraldehyde reductase: E1B28_010334 (66079410).

[Triacylglycerol biosynthesis (module M00089, partly present)]
(1) sn-Glycerol 3-phosphate <=> 1-Acyl-sn-glycerol 3-phosphate. sn-Glycerol 3-phosphate + Acyl-CoA <=> 1-Acyl-sn-glycerol 3-phosphate + CoA (R00851, EC 2.3.1.15). Catalysed by glycerol-3-phosphate O-acyltransferase / dihydroxyacetone phosphate acyltransferase: E1B28_000233 (66069309), E1B28_000727 (66069803), E1B28_008786 (66077862).
(2) 1-Acyl-sn-glycerol 3-phosphate <=> Phosphatidate. Phosphatidate + CoA <=> 1-Acyl-sn-glycerol 3-phosphate + Acyl-CoA (R02241, EC 2.3.1.51). Catalysed by lysophosphatidate acyltransferase: E1B28_004809 (66073885), E1B28_006762 (66075838); lysophospholipid acyltransferase: E1B28_004028 (66073104).
(3) Phosphatidate <=> 1,2-Diacyl-sn-glycerol. Phosphatidate + H2O <=> 1,2-Diacyl-sn-glycerol + Orthophosphate (R02239, EC 3.1.3.4). Catalysed by phosphatidate phosphatase LPIN: E1B28_004692 (66073768).
(4) 1,2-Diacyl-sn-glycerol <=> Triacylglycerol. Reaction R02251. No gene is listed for this step.

[Betaine degradation, bacteria, betaine => pyruvate (module M00975, partly present)]
(1) Betaine <=> N,N-Dimethylglycine. Reaction R13016. No gene is listed for this step.
(2) N,N-Dimethylglycine <=> Sarcosine. Reaction R01564 or R01565 or R13028. No gene is listed for this step.
(3) Sarcosine <=> Glycine. Sarcosine + H2O + Oxygen <=> Glycine + Formaldehyde + Hydrogen peroxide (R00610, EC 1.5.3.1). Catalysed by sarcosine oxidase / L-pipecolate oxidase: E1B28_010077 (66079153).
(4) Glycine <=> L-Serine. Reaction R00945 (E1B28_004994), as in step 1 of module M00141.
(5) L-Serine <=> Pyruvate. L-Serine <=> Pyruvate + Ammonia (R00220, EC 4.3.1.17, 4.3.1.19). Catalysed by threonine dehydratase: E1B28_000520 (66069596), E1B28_010362 (66079438); L-serine/L-threonine ammonia-lyase: E1B28_004714 (66073790).

[Guanine ribonucleotide degradation, GMP => Urate (module M00959, partly present)]
(1) GMP <=> Guanosine. GMP + H2O <=> Guanosine + Orthophosphate (R01227, EC 3.1.3.5). Catalysed by 5'-nucleotidase: E1B28_005020, E1B28_008535.
(2) Guanosine <=> Guanine. Guanosine + Orthophosphate <=> Guanine + alpha-D-Ribose 1-phosphate (R02147, EC 2.4.2.1). Catalysed by purine-nucleoside phosphorylase: E1B28_006302.
(3) Guanine <=> Xanthine. Guanine + H2O <=> Xanthine + Ammonia (R01676, EC 3.5.4.3). Catalysed by guanine deaminase: E1B28_009023 (66078099), E1B28_012297 (66081372).
(4) Xanthine <=> Urate. Reaction R02103 or R02107. No gene is listed for this step.

[GPI-anchor remodeling (module M00983, partly present)]
(1) C22970 <=> C22971. C22970 + H2O <=> C22971 + Hexadecanoic acid (R13398, EC 3.-.-.-). Catalysed by GPI inositol-deacylase: E1B28_003921 (66072997).
(2) C22971 <=> C22963. C22971 + H2O <=> C22963 + Ethanolamine phosphate (R13399, EC 3.1.-.-). Catalysed by ethanolamine phosphate phosphodiesterase: E1B28_000619 (66069695).
(3) C22963 <=> C22964. C22963 + H2O <=> C22964 + Unsaturated fatty acid (R13394, EC 3.1.1.-). Catalysed by post-GPI attachment to proteins factor 3: E1B28_011265 (66080340).
(4) C22964 <=> C22965. Reaction R13396. No gene is listed for this step.

[Serine biosynthesis, glycerate-3P => serine (module M00020, partly present)]
(1) 3-Phospho-D-glycerate <=> 3-Phosphonooxypyruvate. 3-Phospho-D-glycerate + NAD+ <=> 3-Phosphonooxypyruvate + NADH + H+ (R01513, EC 1.1.1.95). Catalysed by D-3-phosphoglycerate dehydrogenase / 2-oxoglutarate reductase: E1B28_001018 (66070094).
(2) 3-Phosphonooxypyruvate <=> O-Phospho-L-serine. O-Phospho-L-serine + 2-Oxoglutarate <=> 3-Phosphonooxypyruvate + L-Glutamate (R04173, EC 2.6.1.52). Catalysed by phosphoserine aminotransferase: E1B28_008736 (66077812).
(3) O-Phospho-L-serine <=> L-Serine. Reaction R00582. No gene is listed for this step.

[Inositol phosphate metabolism, Ins(1,3,4)P3 => phytate (module M00132, partly present)]
(1) 1D-myo-Inositol 1,3,4-trisphosphate <=> 1D-myo-Inositol 1,3,4,6-tetrakisphosphate. Reaction R03429. No gene is listed for this step.
(2) 1D-myo-Inositol 1,3,4,6-tetrakisphosphate <=> 1D-myo-Inositol 1,3,4,5,6-pentakisphosphate. ATP + 1D-myo-Inositol 1,3,4,6-tetrakisphosphate <=> ADP + 1D-myo-Inositol 1,3,4,5,6-pentakisphosphate (R03478, EC 2.7.1.140). Catalysed by inositol-polyphosphate multikinase: E1B28_009134 (66078210).
(3) 1D-myo-Inositol 1,3,4,5,6-pentakisphosphate <=> Phytic acid. Phytic acid + ADP <=> 1D-myo-Inositol 1,3,4,5,6-pentakisphosphate + ATP (R05202, EC 2.7.1.158). Catalysed by inositol-pentakisphosphate 2-kinase: E1B28_013593 (66082668).

[Catecholamine biosynthesis, tyrosine => dopamine => noradrenaline => adrenaline (module M00042, partly present)]
(1) L-Tyrosine <=> 3,4-Dihydroxy-L-phenylalanine. L-Tyrosine + Oxygen <=> 3,4-Dihydroxy-L-phenylalanine + H2O (R00731, EC 1.14.18.1). Catalysed by tyrosinase: E1B28_003052 (66072128), E1B28_003053 (66072129), E1B28_006242 (66075318), E1B28_008888 (66077964), E1B28_012975 (66082050), E1B28_012985 (66082060), E1B28_013014 (66082089).
(2) 3,4-Dihydroxy-L-phenylalanine <=> Dopamine. 3,4-Dihydroxy-L-phenylalanine <=> Dopamine + CO2 (R02080, EC 4.1.1.28). Catalysed by aromatic-L-amino-acid/L-tryptophan decarboxylase: E1B28_010042 (66079118).
(3) Dopamine <=> L-Noradrenaline. Reaction R02535. No gene is listed for this step.
(4) L-Noradrenaline <=> L-Adrenaline. Reaction R02533. No gene is listed for this step.

[Glutathione biosynthesis, glutamate => glutathione (module M00118, partly present)]
(1) L-Glutamate <=> gamma-L-Glutamyl-L-cysteine. ATP + L-Glutamate + L-Cysteine <=> ADP + Orthophosphate + gamma-L-Glutamyl-L-cysteine (R00894, EC 6.3.2.2). Catalysed by glutamate---cysteine ligase catalytic subunit: E1B28_000743 (66069819).
(2) gamma-L-Glutamyl-L-cysteine <=> Glutathione. ATP + gamma-L-Glutamyl-L-cysteine + Glycine <=> ADP + Orthophosphate + Glutathione (R00497, EC 6.3.2.3). Catalysed by glutathione synthase: E1B28_004775 (66073851).

[Phosphatidylcholine (PC) biosynthesis, choline => PC (module M00090, partly present)]
(1) Choline <=> Choline phosphate. ATP + Choline <=> ADP + Choline phosphate (R01021, EC 2.7.1.32). Catalysed by choline kinase: E1B28_001356 (66070432).
(2) Choline phosphate <=> CDP-choline. CTP + Choline phosphate <=> Diphosphate + CDP-choline (R01890, EC 2.7.7.15). Catalysed by choline-phosphate cytidylyltransferase: E1B28_007271 (66076347), E1B28_013437 (66082512).
(3) CDP-choline <=> Phosphatidylcholine. Reaction R01321. No gene is listed for this step.

[Further reactions]
  7alpha-Hydroxycholest-4-en-3-one <=> 4-Cholesten-7alpha,12alpha-diol-3-one. 7alpha-Hydroxycholest-4-en-3-one + [Reduced NADPH---hemoprotein reductase] + Oxygen <=> 4-Cholesten-7alpha,12alpha-diol-3-one + [Oxidized NADPH---hemoprotein reductase] + H2O (R04826, EC 1.14.14.139). Catalysed by sterol 12-alpha-hydroxylase: E1B28_009492 (66078568).
  (25R)-3alpha,7alpha,12alpha-Trihydroxy-5beta-cholestan-26-oyl-CoA <=> (25S)-3alpha,7alpha,12alpha-Trihydroxy-5beta-cholestan-26-oyl-CoA (R08734, EC 5.1.99.4). Catalysed by alpha-methylacyl-CoA racemase: E1B28_011393 (66080468).
  3alpha,7alpha,12alpha-Trihydroxy-5beta-24-oxocholestanoyl-CoA <=> Choloyl-CoA. Propanoyl-CoA + Choloyl-CoA <=> CoA + 3alpha,7alpha,12alpha-Trihydroxy-5beta-24-oxocholestanoyl-CoA (R03719, EC 2.3.1.176). Catalysed by sterol carrier protein 2: E1B28_012200.
  (25R)-3alpha,7alpha-Dihydroxy-5beta-cholestanoyl-CoA <=> (25S)-3alpha,7alpha-Dihydroxy-5beta-cholestanoyl-CoA (R08739, EC 5.1.99.4). Catalysed by alpha-methylacyl-CoA racemase: E1B28_011393.
  3alpha,7alpha-Dihydroxy-5beta-24-oxocholestanoyl-CoA <=> Chenodeoxycholoyl-CoA. Propanoyl-CoA + Chenodeoxycholoyl-CoA <=> CoA + 3alpha,7alpha-Dihydroxy-5beta-24-oxocholestanoyl-CoA (R04811, EC 2.3.1.176). Catalysed by sterol carrier protein 2: E1B28_012200.
  trans-Hex-2-enoyl-CoA <=> Hexanoyl-CoA. trans-Hex-2-enoyl-CoA + NADPH + H+ <=> Hexanoyl-CoA + NADP+ (R06985, EC 1.3.1.38). Catalysed by mitochondrial enoyl-[acyl-carrier protein] reductase / trans-2-enoyl-CoA reductase: E1B28_005987, E1B28_005989.
  trans-Oct-2-enoyl-CoA <=> Octanoyl-CoA. Octanoyl-CoA + NADP+ <=> trans-Oct-2-enoyl-CoA + NADPH + H+ (R03776, EC 1.3.1.38). Catalysed by mitochondrial enoyl-[acyl-carrier protein] reductase / trans-2-enoyl-CoA reductase: E1B28_005987, E1B28_005989.
  trans-Dec-2-enoyl-CoA <=> Decanoyl-CoA. Decanoyl-CoA + NADP+ <=> trans-Dec-2-enoyl-CoA + NADPH + H+ (R04753, EC 1.3.1.38). Catalysed by mitochondrial enoyl-[acyl-carrier protein] reductase / trans-2-enoyl-CoA reductase: E1B28_005987, E1B28_005989.
  2-trans-Dodecenoyl-CoA <=> Lauroyl-CoA. Lauroyl-CoA + NADP+ <=> 2-trans-Dodecenoyl-CoA + NADPH + H+ (R03856, EC 1.3.1.38). Catalysed by mitochondrial enoyl-[acyl-carrier protein] reductase / trans-2-enoyl-CoA reductase: E1B28_005987, E1B28_005989.
  trans-Tetradec-2-enoyl-CoA <=> Tetradecanoyl-CoA. Tetradecanoyl-CoA + NADP+ <=> trans-Tetradec-2-enoyl-CoA + NADPH + H+ (R03989, EC 1.3.1.38). Catalysed by mitochondrial enoyl-[acyl-carrier protein] reductase / trans-2-enoyl-CoA reductase: E1B28_005987, E1B28_005989.
  trans-Hexadec-2-enoyl-CoA <=> Palmitoyl-CoA. Palmitoyl-CoA + NADP+ <=> trans-Hexadec-2-enoyl-CoA + NADPH + H+ (R01278, EC 1.3.1.38). Catalysed by mitochondrial enoyl-[acyl-carrier protein] reductase / trans-2-enoyl-CoA reductase: E1B28_005987, E1B28_005989.
  Cycloartenol <=> 24-Methylidenecycloartanol. Cycloartenol + S-Adenosyl-L-methionine <=> 24-Methylidenecycloartanol + S-Adenosyl-L-homocysteine (R07481, EC 2.1.1.41). Catalysed by sterol 24-C-methyltransferase: E1B28_012717.
  Obtusifoliol <=> 4alpha-Methyl-5alpha-ergosta-8,14,24(28)-trien-3beta-ol. Obtusifoliol + 3 [Reduced NADPH---hemoprotein reductase] + 3 Oxygen <=> 4alpha-Methyl-5alpha-ergosta-8,14,24(28)-trien-3beta-ol + Formate + 3 [Oxidized NADPH---hemoprotein reductase] + 4 H2O (R05731, EC 1.14.14.154). Catalysed by sterol 14alpha-demethylase: E1B28_011115.
  4alpha-Methyl-5alpha-ergosta-8,14,24(28)-trien-3beta-ol <=> 4alpha-Methylfecosterol. 4alpha-Methyl-5alpha-ergosta-8,14,24(28)-trien-3beta-ol + NADPH + H+ <=> 4alpha-Methylfecosterol + NADP+ (R07483, EC 1.3.1.70). Catalysed by Delta14-sterol reductase: E1B28_007613, E1B28_011197.
  Delta7-Avenasterol <=> 5-Dehydroavenasterol. Delta7-Avenasterol + 2 Ferrocytochrome b5 + Oxygen + 2 H+ <=> 5-Dehydroavenasterol + 2 Ferricytochrome b5 + 2 H2O (R07486, EC 1.14.19.20). Catalysed by Delta7-sterol 5-desaturase: E1B28_005920.
  3-Oxopropanoate <=> 3-Hydroxypropanoate. 3-Hydroxypropanoate + NADP+ <=> 3-Oxopropanoate + NADPH + H+ (R09289, EC 1.1.1.-). Catalysed by 3-hydroxy acid dehydrogenase / malonic semialdehyde reductase: E1B28_008793 (66077869).
  (3S)-Citramalyl-CoA <=> Acetyl-CoA + Pyruvate (R00237, EC 4.1.3.25). Catalysed by (S)-citramalyl-CoA lyase: E1B28_011400 (66080475).
  Lathosterol <=> 7-Dehydrocholesterol. Lathosterol + 2 Ferrocytochrome b5 + Oxygen + 2 H+ <=> 7-Dehydrocholesterol + 2 Ferricytochrome b5 + 2 H2O (R07215, EC 1.14.19.20). Catalysed by Delta7-sterol 5-desaturase: E1B28_005920.
  OPC8-CoA <=> trans-2-Enoyl-OPC8-CoA. OPC8-CoA + FAD <=> trans-2-Enoyl-OPC8-CoA + FADH2 (R07888, EC 1.3.3.6). Catalysed by acyl-CoA oxidase: E1B28_012162.
  3-Oxo-OPC8-CoA <=> OPC6-CoA. OPC6-CoA + Acetyl-CoA <=> CoA + 3-Oxo-OPC8-CoA (R07891, EC 2.3.1.16). Catalysed by acetyl-CoA acyltransferase 1: E1B28_000916, E1B28_001110, E1B28_006915.
  OPC6-CoA <=> trans-2-Enoyl-OPC6-CoA. OPC6-CoA + FAD <=> trans-2-Enoyl-OPC6-CoA + FADH2 (R07892, EC 1.3.3.6). Catalysed by acyl-CoA oxidase: E1B28_012162.
  3-Oxo-OPC6-CoA <=> OPC4-CoA. OPC4-CoA + Acetyl-CoA <=> CoA + 3-Oxo-OPC6-CoA (R07895, EC 2.3.1.16). Catalysed by acetyl-CoA acyltransferase 1: E1B28_000916, E1B28_001110, E1B28_006915.
  OPC4-CoA <=> trans-2-Enoyl-OPC4-CoA. OPC4-CoA + FAD <=> trans-2-Enoyl-OPC4-CoA + FADH2 (R07896, EC 1.3.3.6). Catalysed by acyl-CoA oxidase: E1B28_012162.
  3-Oxo-OPC4-CoA <=> (+)-7-Isojasmonic acid CoA. (+)-7-Isojasmonic acid CoA + Acetyl-CoA <=> CoA + 3-Oxo-OPC4-CoA (R07899, EC 2.3.1.16). Catalysed by acetyl-CoA acyltransferase 1: E1B28_000916, E1B28_001110, E1B28_006915.
  L-Phenylalanine <=> trans-Cinnamate. L-Phenylalanine <=> trans-Cinnamate + Ammonia (R00697, EC 4.3.1.24). Catalysed by phenylalanine ammonia-lyase: STR11_1 (66069604), STR11_2 (66079152).
  Pyruvate <=> Oxaloacetate. ATP + Pyruvate + HCO3- <=> ADP + Orthophosphate + Oxaloacetate (R00344, EC 6.4.1.1). Catalysed by pyruvate carboxylase: E1B28_007511 (66076587).
  Citrate <=> Acetyl-CoA. ATP + Citrate + CoA <=> ADP + Orthophosphate + Acetyl-CoA + Oxaloacetate (R00352, EC 2.3.3.8). Catalysed by ATP citrate (pro-S)-lyase: E1B28_008427 (66077503).
  2-Oxoglutarate <=> L-Glutamate. L-Glutamate + NADP+ + H2O <=> 2-Oxoglutarate + Ammonia + NADPH + H+ (R00248, EC 1.4.1.4). Catalysed by glutamate dehydrogenase (NADP+): E1B28_005194 (66074270).
  D-Erythrose 4-phosphate + Glycerone phosphate <=> Sedoheptulose 1,7-bisphosphate. Sedoheptulose 1,7-bisphosphate <=> Glycerone phosphate + D-Erythrose 4-phosphate (R01829, EC 4.1.2.13). Catalysed by fructose-bisphosphate aldolase, class I: E1B28_012310; fructose-bisphosphate aldolase, class II: E1B28_003236, E1B28_003881.
  S-Adenosyl-L-methionine <=> S-Adenosylmethioninamine. S-Adenosyl-L-methionine + H+ <=> S-Adenosylmethioninamine + CO2 (R00178, EC 4.1.1.50). Catalysed by S-adenosylmethionine decarboxylase: E1B28_009915 (66078991).
  S-Adenosylmethioninamine <=> 5'-Methylthioadenosine. S-Adenosylmethioninamine + Putrescine <=> 5'-Methylthioadenosine + Spermidine (R01920, EC 2.5.1.16). Catalysed by spermidine synthase / saccharopine dehydrogenase (NADP+, L-glutamate-forming): E1B28_013447.
  5'-Methylthioadenosine <=> S-Methyl-5-thio-D-ribose 1-phosphate. 5'-Methylthioadenosine + Orthophosphate <=> Adenine + S-Methyl-5-thio-D-ribose 1-phosphate (R01402, EC 2.4.2.28). Catalysed by 5'-methylthioadenosine phosphorylase: E1B28_005972 (66075048).
  1,2-Dihydroxy-5-(methylthio)pent-1-en-3-one <=> 4-Methylthio-2-oxobutanoic acid. 1,2-Dihydroxy-5-(methylthio)pent-1-en-3-one + Oxygen <=> 4-Methylthio-2-oxobutanoic acid + Formate (R07364, EC 1.13.11.54). Catalysed by 1,2-dihydroxy-3-keto-5-methylthiopentene dioxygenase: E1B28_005463 (66074539), E1B28_006535 (66075611), E1B28_007123 (66076199), E1B28_008410 (66077486), E1B28_008448 (66077524), ADI11 (66079532), E1B28_011987 (66081062).
  Dolichyl phosphate D-mannose + [Protein]-L-serine <=> (Man)1 (Ser/Thr)1. Dolichyl phosphate D-mannose + [Protein]-L-serine <=> Dolichyl phosphate + G13027 (R07620, EC 2.4.1.109). Catalysed by dolichyl-phosphate-mannose-protein mannosyltransferase: E1B28_003920 (66072996), E1B28_007355 (66076431), E1B28_007418 (66076494).
  5-Oxopentanoate <=> Glutarate. 5-Oxopentanoate + NAD+ + H2O <=> Glutarate + NADH + H+ (R02401, EC 1.2.1.20). Catalysed by succinate-semialdehyde dehydrogenase / glutarate-semialdehyde dehydrogenase: E1B28_004772.
  L-Glutamate <=> L-Glutamyl-tRNA(Glu). tRNA(Glu) + L-Glutamate + ATP <=> L-Glutamyl-tRNA(Glu) + Diphosphate + AMP (R05578, EC 6.1.1.17). Catalysed by glutamyl-tRNA synthetase: E1B28_009076 (66078152), E1B28_013321 (66082396).
  3-Ketoglutaryl-[acp] methyl ester <=> 3-Hydroxyglutaryl-[acp] methyl ester. 3-Ketoglutaryl-[acp] methyl ester + NADPH + H+ <=> 3-Hydroxyglutaryl-[acp] methyl ester + NADP+ (R10116, EC 1.1.1.100). Catalysed by 3-oxoacyl-[acyl-carrier protein] reductase: E1B28_000704, E1B28_005894, E1B28_009617.
  3-Ketopimeloyl-[acp] methyl ester <=> 3-Hydroxypimeloyl-[acp] methyl ester. 3-Ketopimeloyl-[acp] methyl ester + NADPH + H+ <=> 3-Hydroxypimeloyl-[acp] methyl ester + NADP+ (R10120, EC 1.1.1.100). Catalysed by 3-oxoacyl-[acyl-carrier protein] reductase: E1B28_000704, E1B28_005894, E1B28_009617.
  Uridine <=> alpha-D-Ribose 1-phosphate. Uridine + Orthophosphate <=> Uracil + alpha-D-Ribose 1-phosphate (R01876, EC 2.4.2.3). Catalysed by uridine phosphorylase: E1B28_006074 (66075150).
  Xylitol <=> D-Xylulose. Xylitol + NAD+ <=> D-Xylulose + NADH + H+ (R01896, EC 1.1.1.14, 1.1.1.9). Catalysed by L-iditol 2-dehydrogenase: E1B28_006155 (66075231), E1B28_011518 (66080593); D-xylulose reductase: E1B28_007666 (66076742).
  D-Xylulose <=> D-Xylulose 5-phosphate. ATP + D-Xylulose <=> ADP + D-Xylulose 5-phosphate (R01639, EC 2.7.1.17). Catalysed by xylulokinase: E1B28_003007 (66072083), E1B28_007691 (66076767).
  (GlcNAc)4 (Man)3 (Asn)1 <=> (GlcNAc)5 (Man)3 (Asn)1. UDP-N-acetyl-D-glucosamine + G00015 <=> UDP + G00019 (R05986, EC 2.4.1.144). Catalysed by beta-1,4-mannosyl-glycoprotein beta-1,4-N-acetylglucosaminyltransferase: E1B28_010101 (66079177).
  5-Carboxy-2-pentenoyl-CoA <=> (3S)-3-Hydroxyadipyl-CoA. 5-Carboxy-2-pentenoyl-CoA + H2O <=> (3S)-3-Hydroxyadipyl-CoA (R06942, EC 4.2.1.17). Catalysed by enoyl-CoA hydratase: E1B28_010001.
  (3S)-3-Hydroxyadipyl-CoA <=> 3-Oxoadipyl-CoA. (3S)-3-Hydroxyadipyl-CoA + NAD+ <=> 3-Oxoadipyl-CoA + NADH + H+ (R06941, EC 1.1.1.157). Catalysed by 3-hydroxybutyryl-CoA dehydrogenase: E1B28_010314 (66079390).
  Oxaloacetate + Propanoyl-CoA <=> 2-Methylcitrate. 2-Methylcitrate + CoA <=> Propanoyl-CoA + Oxaloacetate + H2O (R00931, EC 2.3.3.5). Catalysed by 2-methylcitrate synthase: E1B28_008686.
  2-Methylcitrate <=> (Z)-But-2-ene-1,2,3-tricarboxylate. 2-Methylcitrate <=> (Z)-But-2-ene-1,2,3-tricarboxylate + H2O (R04424, EC 4.2.1.79). Catalysed by 2-methylcitrate dehydratase: PDH1 (66069757).
  (2S,3R)-3-Hydroxybutane-1,2,3-tricarboxylate <=> Succinate. (2S,3R)-3-Hydroxybutane-1,2,3-tricarboxylate <=> Pyruvate + Succinate (R00409, EC 4.1.3.30). Catalysed by isocitrate/methylisocitrate lyase: E1B28_001598, ACU7.
  D-Fructose 6-phosphate <=> D-Mannose 6-phosphate. D-Mannose 6-phosphate <=> D-Fructose 6-phosphate (R00772, EC 5.3.1.8). Catalysed by mannose-6-phosphate isomerase: E1B28_006371 (66075447).
  Oxaloacetate <=> L-Aspartate. L-Aspartate + 2-Oxoglutarate <=> Oxaloacetate + L-Glutamate (R00355, EC 2.6.1.1). Catalysed by aspartate aminotransferase, mitochondrial: GOT2.
  Pyruvate <=> L-Alanine. L-Alanine + 2-Oxoglutarate <=> Pyruvate + L-Glutamate (R00258, EC 2.6.1.2). Catalysed by alanine transaminase: E1B28_006293 (66075369).
  Acetate <=> Acetyl phosphate. ATP + Acetate <=> ADP + Acetyl phosphate (R00315, EC 2.7.2.1). Catalysed by acetate kinase: E1B28_004697 (66073773).
  Acetate <=> Acetyl-CoA. ATP + Acetate + CoA <=> AMP + Diphosphate + Acetyl-CoA (R00235, EC 6.2.1.1). Catalysed by acetyl-CoA synthetase: ACS1 (66075865).
  2-Amino-3-carboxymuconate semialdehyde <=> 2-Aminomuconate semialdehyde. 2-Amino-3-carboxymuconate semialdehyde <=> 2-Aminomuconate semialdehyde + CO2 (R04323, EC 4.1.1.45). Catalysed by aminocarboxymuconate-semialdehyde decarboxylase: E1B28_004171 (66073247).
  2-Oxo-3-hydroxy-4-phosphobutanoate <=> O-Phospho-4-hydroxy-L-threonine. O-Phospho-4-hydroxy-L-threonine + 2-Oxoglutarate <=> 2-Oxo-3-hydroxy-4-phosphobutanoate + L-Glutamate (R05085, EC 2.6.1.52). Catalysed by phosphoserine aminotransferase: E1B28_008736.
  Pyridoxine phosphate <=> Pyridoxal phosphate. Pyridoxine phosphate + Oxygen <=> Hydrogen peroxide + Pyridoxal phosphate (R00278, EC 1.4.3.5). Catalysed by pyridoxamine 5'-phosphate oxidase: E1B28_001802 (66070878).
  D-Galactonate <=> 2-Dehydro-3-deoxy-D-galactonate. D-Galactonate <=> 2-Dehydro-3-deoxy-D-galactonate + H2O (R03033, EC 4.2.1.6). Catalysed by galactonate dehydratase: E1B28_006191 (66075267).
  L-Tryptophan <=> Tryptamine. L-Tryptophan <=> Tryptamine + CO2 (R00685, EC 4.1.1.105, 4.1.1.28). Catalysed by aromatic-L-amino-acid/L-tryptophan decarboxylase: E1B28_010042.
  2-trans,6-trans-Farnesal <=> Farnesoic acid. 2-trans,6-trans-Farnesal + NAD+ + H2O <=> Farnesoic acid + NADH + H+ (R08146, EC 1.2.1.3). Catalysed by aldehyde dehydrogenase (NAD+): E1B28_001181, E1B28_002155, E1B28_004448, E1B28_005261, E1B28_005280, E1B28_005282, E1B28_005629, E1B28_006037, E1B28_009454, E1B28_010616, E1B28_010618, E1B28_013156.
  L-Threonine <=> 2-Oxobutanoate. L-Threonine <=> 2-Oxobutanoate + Ammonia (R00996, EC 4.3.1.19). Catalysed by threonine dehydratase: E1B28_000520, E1B28_010362; L-serine/L-threonine ammonia-lyase: E1B28_004714.
  (Gal)1 (GlcNAc)2 (S)1 <=> (Gal)1 (GlcNAc)1 (S)1. G13074 + H2O <=> G01391 + N-Acetyl-D-glucosamine (R07809, EC 3.2.1.52). Catalysed by hexosaminidase: E1B28_012769 (66081844), E1B28_012808 (66081883), E1B28_012811 (66081886).
  (Gal)1 (GlcNAc)2 (S)2 <=> (Gal)1 (GlcNAc)1 (S)1. G13073 + H2O <=> G01391 + N-Acetyl-D-glucosamine 6-sulfate (R07810, EC 3.2.1.52). Catalysed by hexosaminidase: E1B28_012769, E1B28_012808, E1B28_012811.
  L-Cystathionine <=> L-Cysteine. L-Cystathionine + H2O <=> L-Cysteine + Ammonia + 2-Oxobutanoate (R01001, EC 4.4.1.1). Catalysed by cystathionine gamma-lyase: E1B28_005256 (66074332), E1B28_005278 (66074354), E1B28_008263 (66077339).
  L-Tyrosine <=> Tyramine. L-Tyrosine <=> Tyramine + CO2 (R00736, EC 4.1.1.28). Catalysed by aromatic-L-amino-acid/L-tryptophan decarboxylase: E1B28_010042.
  Ammonia <=> L-Glutamine. ATP + L-Glutamate + Ammonia <=> ADP + Orthophosphate + L-Glutamine (R00253, EC 6.3.1.2). Catalysed by glutamine synthetase: GLN1 (66073351), E1B28_009006 (66078082).
  (2R)-3-Sulfolactate <=> 3-Sulfopyruvate. (2R)-3-Sulfolactate + NAD+ <=> 3-Sulfopyruvate + NADH + H+ (R07136, EC 1.1.1.37). Catalysed by malate dehydrogenase: MDH1, E1B28_013400.
  Homogentisate <=> 4-Maleylacetoacetate. Homogentisate + Oxygen <=> 4-Maleylacetoacetate (R02519, EC 1.13.11.5). Catalysed by homogentisate 1,2-dioxygenase: E1B28_011661 (66080736).
  Molybdopterin <=> Adenylated molybdopterin. ATP + Molybdopterin <=> Diphosphate + Adenylated molybdopterin (R09726, EC 2.7.7.75). Catalysed by gephyrin: E1B28_004801 (66073877).
  Adenylated molybdopterin <=> Molybdoenzyme molybdenum cofactor. Adenylated molybdopterin + Molybdate <=> Molybdoenzyme molybdenum cofactor + AMP + H2O (R09735, EC 2.10.1.1). Catalysed by gephyrin: E1B28_004801.
  N-Acetyl-alpha-D-galactosamine 1-phosphate <=> UDP-N-acetyl-D-galactosamine. UTP + N-Acetyl-alpha-D-galactosamine 1-phosphate <=> Diphosphate + UDP-N-acetyl-D-galactosamine (R10183, EC 2.7.7.83). Catalysed by UDP-N-acetylglucosamine/UDP-N-acetylgalactosamine diphosphorylase: E1B28_001487.
  1D-myo-Inositol 3-phosphate <=> myo-Inositol. 1D-myo-Inositol 3-phosphate + H2O <=> myo-Inositol + Orthophosphate (R01187, EC 3.1.3.25). Catalysed by myo-inositol-1(or 4)-monophosphatase: E1B28_001737 (66070813).
  Glycerone <=> Glycerone phosphate. ATP + Glycerone <=> ADP + Glycerone phosphate (R01011, EC 2.7.1.29). Catalysed by triose/dihydroxyacetone kinase / FAD-AMP lyase (cyclizing): E1B28_006914 (66075990), E1B28_007669 (66076745).
  N4-Acetylaminobutanal <=> 4-Acetamidobutanoate. N4-Acetylaminobutanal + NAD+ + H2O <=> 4-Acetamidobutanoate + NADH + H+ (R05050, EC 1.2.1.3). Catalysed by aldehyde dehydrogenase (NAD+): E1B28_001181, E1B28_002155, E1B28_004448, E1B28_005261, E1B28_005280, E1B28_005282, E1B28_005629, E1B28_006037, E1B28_009454, E1B28_010616, E1B28_010618, E1B28_013156; aldehyde dehydrogenase family 7 member A1: E1B28_006610.
  5-Hydroxy-L-tryptophan <=> Serotonin. 5-Hydroxy-L-tryptophan <=> Serotonin + CO2 (R02701, EC 4.1.1.28). Catalysed by aromatic-L-amino-acid/L-tryptophan decarboxylase: E1B28_010042.
  (S)-Malate <=> Pyruvate + CO2. (S)-Malate + NADP+ <=> Pyruvate + CO2 + NADPH + H+ (R00216, EC 1.1.1.40). Catalysed by malate dehydrogenase (oxaloacetate-decarboxylating)(NADP+): E1B28_006145 (66075221), E1B28_012534 (66081609).
  D-erythro-3-Methylmalate <=> 2-Oxobutanoate. 2-Oxobutanoate + CO2 + NADH + H+ <=> D-erythro-3-Methylmalate + NAD+ (R00994, EC 1.1.1.85). Catalysed by 3-isopropylmalate dehydrogenase: LEU2.
  [Lipoyl-carrier protein E2]-N6-octanoyl-L-lysine <=> Enzyme N6-(dihydrolipoyl)lysine. [Lipoyl-carrier protein E2]-N6-octanoyl-L-lysine + [Fe-S] cluster scaffold protein carrying a [4Fe-4S]2+ cluster + 2 S-Adenosyl-L-methionine + 2 Reduced [2Fe-2S] ferredoxin + 8 H+ <=> Enzyme N6-(dihydrolipoyl)lysine + [Fe-S] cluster scaffold protein + 2 Hydrogen sulfide + 4 Fe2+ + 2 L-Methionine + 2 5'-Deoxyadenosine + 2 Oxidized [2Fe-2S] ferredoxin (R12423, EC 2.8.1.8). Catalysed by lipoyl synthase: E1B28_001193.
  2,5-Dioxopentanoate <=> 2-Oxoglutarate. 2,5-Dioxopentanoate + NADP+ + H2O <=> 2-Oxoglutarate + NADPH + H+ (R00264, EC 1.2.1.3). Catalysed by aldehyde dehydrogenase (NAD+): E1B28_001181, E1B28_002155, E1B28_004448, E1B28_005261, E1B28_005280, E1B28_005282, E1B28_005629, E1B28_006037, E1B28_009454, E1B28_010616, E1B28_010618, E1B28_013156.
  5-(2-Hydroxyethyl)-4-methylthiazole <=> 4-Methyl-5-(2-phosphooxyethyl)thiazole. ATP + 5-(2-Hydroxyethyl)-4-methylthiazole <=> ADP + 4-Methyl-5-(2-phosphooxyethyl)thiazole (R04448, EC 2.7.1.50). Catalysed by thiamine-phosphate diphosphorylase / hydroxyethylthiazole kinase: E1B28_010130.
  4-Amino-5-hydroxymethyl-2-methylpyrimidine <=> 4-Amino-2-methyl-5-(phosphooxymethyl)pyrimidine. ATP + 4-Amino-5-hydroxymethyl-2-methylpyrimidine <=> ADP + 4-Amino-2-methyl-5-(phosphooxymethyl)pyrimidine (R03471, EC 2.7.1.49). Catalysed by hydroxymethylpyrimidine/phosphomethylpyrimidine kinase / thiaminase: E1B28_002337.
  4-Amino-5-hydroxymethyl-2-methylpyrimidine diphosphate + 4-Methyl-5-(2-phosphooxyethyl)thiazole <=> Thiamin monophosphate. 4-Amino-5-hydroxymethyl-2-methylpyrimidine diphosphate + 4-Methyl-5-(2-phosphooxyethyl)thiazole <=> Diphosphate + Thiamin monophosphate (R03223, EC 2.5.1.3). Catalysed by thiamine-phosphate diphosphorylase / hydroxyethylthiazole kinase: E1B28_010130.
  Torulene <=> 4'-Apo-beta,psi-caroten-4'-al. Torulene + Oxygen <=> 4'-Apo-beta,psi-caroten-4'-al + 3-Methyl-2-butenal (R09782, EC 1.13.11.59). Catalysed by torulene dioxygenase: E1B28_003449 (66072525), E1B28_003452 (66072528), E1B28_003467 (66072543).
  Phenylpyruvate <=> L-Phenylalanine. L-Phenylalanine + 2-Oxoglutarate <=> Phenylpyruvate + L-Glutamate (R00694, EC 2.6.1.1, 2.6.1.5, 2.6.1.57, 2.6.1.9). Catalysed by histidinol-phosphate aminotransferase: E1B28_011417; aromatic amino acid aminotransferase I / 2-aminoadipate transaminase: E1B28_013419; aspartate aminotransferase, mitochondrial: GOT2.
  CDP-ethanolamine <=> Phosphatidylethanolamine. CDP-ethanolamine + 1,2-Diacyl-sn-glycerol <=> CMP + Phosphatidylethanolamine (R02057, EC 2.7.8.1). Catalysed by ethanolaminephosphotransferase: E1B28_001919 (66070995).
  L-Glutamate 5-semialdehyde <=> L-Glutamate. L-Glutamate 5-semialdehyde + NADP+ + H2O <=> L-Glutamate + NADPH + H+ (R13148, EC 1.2.1.88). Catalysed by 1-pyrroline-5-carboxylate dehydrogenase: E1B28_011492 (66080567).
  UDP-glucuronate <=> UDP-D-xylose. UDP-glucuronate <=> UDP-D-xylose + CO2 (R01384, EC 4.1.1.35). Catalysed by UDP-glucuronate decarboxylase: UXS1 (66073096).
  myo-Inositol <=> D-Glucuronate. myo-Inositol + Oxygen <=> D-Glucuronate + H2O (R01184, EC 1.13.99.1). Catalysed by inositol oxygenase: E1B28_005471 (66074547).
  O-Acetyl-L-serine + Hydrogen sulfide <=> L-Cysteine. O-Acetyl-L-serine + Hydrogen sulfide <=> L-Cysteine + Acetate (R00897, EC 2.5.1.47). Catalysed by cysteine synthase: E1B28_000775 (66069851), E1B28_011129 (66080204); O-acetylhomoserine/O-acetylserine sulfhydrylase: E1B28_003195 (66072271).
  N-Acylsphingosine <=> Glucosylceramide. UDP-glucose + N-Acylsphingosine <=> UDP + Glucosylceramide (R01497, EC 2.4.1.80). Catalysed by ceramide glucosyltransferase: E1B28_000918 (66069994).
  Betaine aldehyde <=> Betaine. Betaine aldehyde + NAD+ + H2O <=> Betaine + NADH + 2 H+ (R02565, EC 1.2.1.8). Catalysed by aldehyde dehydrogenase family 7 member A1: E1B28_006610.
  Betaine aldehyde <=> Betaine. Betaine aldehyde + NADP+ + H2O <=> Betaine + NADPH + 2 H+ (R02566, EC 1.2.1.8). Catalysed by aldehyde dehydrogenase family 7 member A1: E1B28_006610.
  Hexadecanoic acid <=> Palmitoyl-CoA. ATP + Hexadecanoic acid + CoA <=> AMP + Palmitoyl-CoA + Diphosphate (R01280, EC 6.2.1.3). Catalysed by long-chain-fatty-acid---CoA ligase: E1B28_002563 (66071639), E1B28_013814 (66082889).
